MEint14260Balanced (celawson87/reverseEcology): De Novo Pyrimidine Synthesis|YgfZ
Organism: an organism or community that the file does not name
3 reactions and 1 gene.

1. (S)-Dihydroorotate:oxygen oxidoreductase (rxn01360), EC 1.3.3.1, 1.3.99.11
   O2 + S-Dihydroorotate => H2O2 + Orotate  (cytoplasm)
   Genes: unknown gene and kb|g.236131.CDS.1300

2. dihydoorotic acid dehydrogenase (quinone8) (rxn08335), EC 1.3.3.1
   Ubiquinone-8 + S-Dihydroorotate => Ubiquinol-8 + Orotate  (cytoplasm)
   Genes: unknown gene and kb|g.236131.CDS.1300

3. dihydroorotic acid (menaquinone-8) (rxn08336), EC 1.3.3.1
   S-Dihydroorotate + Menaquinone 8 => Orotate + Menaquinol 8  (cytoplasm)
   Genes: unknown gene and kb|g.236131.CDS.1300